1659.4 (emmamglass/PATHGENN): Reactions with no subsystem
Organism: Actinomyces israelii
80 reactions and 83 genes.
Gene identifiers with a prefix, such as jas:FJQ89_27405, appear to be sequence matches in KEGG and can belong to other species.

1. Pled (rxn26310_c), EC 2.7.7.65
   2 GTP <-> 2 PPi + 2 H+ + cdiGMP  (cytosol)
   Genes: jas:FJQ89_27405 or orm:HTY61_05640 or age:AA314_03052 or age:AA314_03577 or mbu:Mbur_1899 or cap:CLDAP_13880 or paco:AACT_2886 or wsu:WS0344 or din:Selin_2550 or ccro:CMC5_067180 or chel:AL346_19960 or pcay:FRD00_28285

2. Cyanoglycoside glucohydrolase (rxn32425_c), EC 3.2.1.21
   Cyanoglycoside + H2O <-> Cyanohydrin + D-Glucose  (cytosol)
   Genes: cceu:CBR64_09465 or now:GBF35_11770 or noa:BKM31_32915 or air:NCTC12972_02077 or tez:BKM78_05410

3. B-Galactosidase (rxn29965_c), EC 3.2.1.108, 3.2.1.23
   D-Glucose + Galactose -> LACT + H2O  (cytosol)
   Genes: air:NCTC12972_01123 or hyz:AXW84_20265

4. Dihydrolipoamide Dehydrogenase (rxn38078_c), EC 1.8.1.4
   Dihydrolipoamide + NAD <-> Lipoamide + NADH + H+  (cytosol)
   Genes: fpla:A4U99_15015 or cag:Cagg_1128 or air:NCTC12972_00735

5. PYRUVATEDECARB-RXN (rxn38276_c), EC 1.2.4.1
   Pyruvate + H+ + Lipoamide -> S-Acetyldihydrolipoamide + CO2  (cytosol)
   Genes: air:NCTC12972_00708

6. Atp:L-Selenomethione S-Adenosyltransferase (rxn03264_c), EC 2.5.1.6
   Selenomethionine + H2O + ATP <-> Se-Adenosylselenomethionine + Phosphate + PPi + H+  (cytosol)
   Genes: air:NCTC12972_00810

7. Dolichyl-phosphate-D-mannose:protein O-D-mannosyltransferase (rxn11590_c), EC 2.4.1.109
   Protein serine + Dolichyl phosphate D-mannose <-> Dolichyl phosphate + O-D-Mannosylprotein + H+  (cytosol)
   Genes: air:NCTC12972_02205

8. [enzyme]-S-sulfanylcysteine:tRNA-uridine sulfurtransferase(ATP-hydrolysing) (rxn14132_c), EC 2.8.1.4
   tRNA uridine + C15812 + ATP <-> tRNA containing s2U + C15811 + PPi + AMP  (cytosol)
   Genes: air:NCTC12972_01288

9. (FeFe)-hydrogenase (rxn35454_c), EC 1.12.7.2, 1.12.99.-
   2 Reducedferredoxin + 2 H+ <-> 2 Oxidizedferredoxin + H2  (cytosol)
   Genes: barc:AOA65_1904 or cpo:COPRO5265_0933 or tba:TERMP_01475

10. N-Acetylmuramoyl-Ala amidohydrolase (rxn02875_c), EC 3.5.1.28
   N-Acetylmuramoyl-Ala + H2O <-> N-Acetyl-D-muramoate + L-Alanine  (cytosol)
   Genes: micg:GJV80_20440 or bmyc:DJ92_603 or roc:HF520_02550 or mcu:HMPREF0573_11206 or dpm:FNV33_04275 or air:NCTC12972_02170 or grc:GI584_08800

11. Protein biosynthesis (protein_rxn)
   0.5 L-Alanine + 0.25 L-Arginine + 0.5 L-Asparagine + 0.5 L-Aspartate + 0.05 L-Cysteine + 0.25 L-Glutamine + 0.5 L-Glutamate + 0.5 Glycine + 0.05 L-Histidine + 0.5 L-Isoleucine + 0.5 L-Leucine + 0.5 L-Lysine + 0.25 L-Methionine + 0.5 L-Phenylalanine + 0.25 L-Proline + 0.5 L-Serine + 0.5 L-Threonine + 0.05 L-Tryptophan + 0.25 L-Tyrosine + 0.5 L-Valine + H2O + 20 ATP -> Protein biosynthesis + 20 ADP + 20 Phosphate  (cytosol)

12. Biomass Reaction (biomass_GmNeg)
   0.4 Protein biosynthesis + 0.15 RNA transcription + 0.05 DNA replication + 0.05 Lipid + 0.2 Cofactor Pool + 20 H2O + 20 ATP -> Biomass + 20 ADP + 20 Phosphate  (cytosol)

13. Protein N6 Octanoyl Lysine Sulfur Sulfurtransferase (rxn31528_c)
   2 S + Protein N6-(octanoyl)lysine + S-Adenosyl-L-methionine <-> 5'-Deoxyadenosine + Protein N6-(lipoyl)lysine + L-Methionine + H+  (cytosol)
   Genes: air:NCTC12972_00731

14. dTDPglucose 4-epimerase (rxn32605_c), EC 5.1.3.2
   dTDPglucose <-> dTDP-galactose  (cytosol)
   Genes: myn:MyAD_23965 or cai:Caci_0994 or air:NCTC12972_00177 or mpo:Mpop_0774 or taz:TREAZ_1406

15. ATP:adenylylsulfate 3'-phosphotransferase (rxn03372_c), EC 2.7.1.25
   Adenylylselenate + ATP <-> 3'-Phosphoadenylylselenate + ADP + H+  (cytosol)
   Genes: dvn:HQ394_03370 or rpa:RPA0753 or nio:NITINOP_1277 or cdq:BOQ54_18705 or brk:CWS35_01960

16. 1.3.1.10-RXN (rxn37889_c), EC 1.3.1.104, 1.3.1.39
   Acyl-[acyl-carrier protein] + NADP <-> trans-2,3-Dehydroacyl-[acyl-carrier protein] + NADPH + H+  (cytosol)
   Genes: caba:SBC2_30110

17. ATP:N-acetyl-D-glucosamine 1-phosphotransferase (rxn15882_c), EC 2.7.1.162
   ATP + N-Acetyl-beta-D-glucosamine <-> 2-acetamido-2-deoxy-1-O-phosphonato-alpha-D-glucopyranose + ADP + H+  (cytosol)
   Genes: mbas:ALGA_0544 or pacd:EGX94_02510

18. UDP-glucose:ditrans,octacis-undecaprenyl-phosphate glucose phosphotransferase (rxn16485_c), EC 2.7.8.31
   (2Z,6Z,10Z,14Z,18Z,22Z,26Z,30Z,34E,38E)-3,7,11,15,19,23,27,31,35,39,43-undecamethyltetratetraconta-2,6,10,14,18,22,26,30,34,38,42-undecaen-1-yl phosphate + UDP-glucose <-> alpha-D-Glucopyranosyl-diphospho-ditrans,octacis-undecaprenol + UMP  (cytosol)
   Genes: hmu:Hmuk_1450 or psd:DSC_06230

19. Alpha-Amylase, Amy3, Putative / 1,4-Alpha-D-Glucan Glucanohydrolase, Putative (rxn31228_c), EC 3.2.1.1
   Starch <-> Dextrin  (cytosol)
   Genes: cue:CULC0102_0089

20. (S)-2-Aceto-2-hydroxybutanoate pyruvate-lyase (carboxylating) (rxn31792_c), EC 2.2.1.6
   2-Oxobutyrate + 2-Hydroxyethyl-ThPP <-> 2-Aceto-2-hydroxybutanoate + TPP  (cytosol)
   Genes: air:NCTC12972_00406 or air:NCTC12972_00405

21. (S)-2-Acetolactate pyruvate-lyase (carboxylating) (rxn34626_c), EC 2.2.1.6
   Pyruvate + 2-Hydroxyethyl-ThPP <-> (2S)-2-hydroxy-2-methyl-3-oxobutanoate + TPP  (cytosol)
   Genes: air:NCTC12972_00406 or air:NCTC12972_00405

22. 2-Acetolactate pyruvate-lyase (carboxylating) (rxn33391_c), EC 2.2.1.6
   Pyruvate + 2-Hydroxyethyl-ThPP <-> TPP + ALCTT  (cytosol)
   Genes: air:NCTC12972_00406 or air:NCTC12972_00405

23. Reduced-Riboflavin:Nad+ Oxidoreductase (rxn08521_c), EC 1.5.1.30, 1.5.1.41
   Riboflavin + NADH + 2 H+ <-> Reduced riboflavin + NAD  (cytosol)
   Genes: lje:BUE77_07795

24. Fadh2:Nad+ Oxidoreductase (rxn08458_c), EC 1.5.1.37
   FAD + NADH + H+ <-> FADH2 + NAD  (cytosol)
   Genes: lje:BUE77_07795

25. Purine-Nucleoside:Phosphate Ribosyltransferase (rxn01684_c), EC 2.4.2.1
   Purine + Ribose 1-phosphate -> Nebularine + Phosphate  (cytosol)
   Genes: air:NCTC12972_01242 or air:NCTC12972_01814

26. 3'(2'),5'-BISPHOSPHATE-NUCLEOTIDASE-RXN (rxn32810_c), EC 3.1.3.7
   Adenosine 3-5-bisphosphate + H2O -> Phosphate + AMP  (cytosol)
   Genes: dal:Dalk_2742 or kst:KSMBR1_2007 or air:NCTC12972_00366

27. NADH:(quinone-acceptor) oxidoreductase (rxn06429_c), EC 1.6.5.2
   Vitamin K + NADH + H+ <-> Reduced Vitamin K + NAD  (cytosol)
   Genes: dat:HRM2_16600 or air:NCTC12972_01605

28. (5-L-Glutamyl)-Peptide:Se-Methylselenocysteine 5-Glutamyltransferase (rxn06817_c), EC 2.3.2.2
   Se-Methylselenocysteine + (5-L-Glutamyl)-peptide <-> 5-L-Glutamyl-Se-methylselenocysteine + Peptide  (cytosol)
   Genes: hpaz:K756_11830

29. gamma-glutamyltranspeptidase family protein (rxn31675_c), EC 2.3.2.2
   Leukotriene C4 + H2O <-> LTD4 + 2-Aminoglutaric acid  (cytosol)
   Genes: hpaz:K756_11830

30. Gamma Glutamyl Beta Aminopropiononitrile Amidohydrolase (rxn31443_c)
   2-Aminoglutaric acid + H+ + L-3-Cyanoalanine -> gamma-Glutamyl-3-aminopropiononitrile + H2O + CO2  (cytosol)
   Genes: hpaz:K756_11830

31. Fructokinase (rxn33497_c), EC 2.7.1.1, 2.7.1.4
   ATP + D-Fructose <-> ADP + H+ + D-fructose-6-phosphate  (cytosol)
   Genes: air:NCTC12972_00063

32. Monocarboxylic acid amide amidohydrolase (rxn06522_c), EC 3.5.1.4
   Monocarboxylic acid amide + H2O <-> Carboxylic acid + NH3  (cytosol)
   Genes: lagg:B0E33_10030 or vei:Veis_0353

33. 2-Methyl-3-oxopropanoate:NAD+ oxidoreductase (CoA-propanoylating) (rxn00671_c), EC 1.2.1.27
   3-Oxo-2-methylpropanoate + NAD + CoA <-> NADH + CO2 + Propionyl-CoA  (cytosol)
   Genes: air:NCTC12972_01354

34. Cytochrome C Oxidase (rxn33884_c), EC 1.7.2.1, 1.9.3.1
   4 Cytochrome c2+ + O2 + 4 H+ <-> 4 Cytochrome c3+ + 2 H2O  (cytosol)
   Genes: hhy:Halhy_4875

35. Aconitate Hydratase, Glyoxysome (rxn35518_c), EC 4.2.1.3
   Citrate <-> Isocitrate  (cytosol)
   Genes: air:NCTC12972_00952

36. O3-Acetyl-L-serine acetate-lyase (adding hydrogen sulfide) (rxn33241_c), EC 2.5.1.47, 2.5.1.49
   O-Acetyl-L-serine + H2S2O3 + trdrd <-> Acetate + H+ + Sulfite + L-Cysteine + trdox  (cytosol)
   Genes: air:NCTC12972_01221 or air:NCTC12972_01550

37. Histidinol dehydrogenase (rxn28381_c), EC 1.1.1.23
   H2O + 2 NAD + L-Histidinol <-> 2 NADH + 3 H+ + L-Histidine  (cytosol)
   Genes: air:NCTC12972_00629

38. R05617_c (rxn31476_c)
   14 Farnesylfarnesylgeraniol + 37 1-4-Dihydroxy-2-naphthoate <-> 27 CO2 + 14 PPi + 135 H+ + 47 2dmmq7  (cytosol)
   Genes: air:NCTC12972_00124

39. 4-(phosphonooxy)threonine:NAD oxidoreductase (rxn11663_c), EC 1.1.1.262
   NAD + 4-(Phosphonooxy)-threonine -> NADH + CO2 + 3-Amino-2-oxopropyl phosphate  (cytosol)
   Genes: rhj:HZY79_12550

40. 2-dehydro-L-idonate:NADP+ 5-oxidoreductase (rxn15833_c), EC 1.1.1.274
   2-Dehydro-D-galactonate + NADP <-> 2,5-diketo-D-gluconate + NADPH + H+  (cytosol)
   Genes: air:NCTC12972_01929

41. Melibiose Galactohydrolase (Glc-A) (rxn34775_c)
   H2O + Melibiose <-> Galactose + ALPHA-D-GLUCOSE  (cytosol)
   Genes: air:NCTC12972_01877 or stro:STRMOE7_07355

42. GDP-mannose:GlcA-beta-(1->2)-D-Man-alpha-(1->3)-D-Glc-beta-(1->4)-D-Glc-alpha-1-diphospho-ditrans,octacis-undecaprenol 4-beta-mannosyltransferase (rxn16582_c), EC 2.4.1.251
   D-GlcA-beta-(1->2)-D-Man-alpha-(1->3)-D-Glc-beta-(1->4)-D-Glc-alpha-1-diphospho-ditrans,octacis-undecaprenol + GDP-mannose <-> D-Man-beta-(1,4)- GlcA-beta-(1,2)-D-Man-alpha-(1,3)-D-Glc-beta-(1,4)-Glc-alpha-1-diphosphoundecaprenol + GDP  (cytosol)
   Genes: moy:CVS54_00661

43. CTP:tRNA cytidylyltransferase (rxn16221_c), EC 2.7.7.72
   tRNA with a 3' cytidine + CTP <-> tRNA with a 3' CC + PPi + H+  (cytosol)
   Genes: chu:CHU_2535

44. ATP:tRNA adenylyltransferase (rxn16223_c), EC 2.7.7.72
   tRNA with a 3' CC + ATP <-> tRNA with a 3' CCA end + PPi + H+  (cytosol)
   Genes: chu:CHU_2535

45. R05659 (rxn15544_c)
   2-Inosose -> D-2,3-Diketo 4-deoxy-epi-inositol + H2O  (cytosol)
   Genes: air:NCTC12972_01348

46. ubiquinol:O2 oxidoreductase (rxn16346_c), EC 1.10.3.10, 1.10.3.11
   O2 + 2 QH2 -> 2 H2O + 2 Q  (cytosol)

47. para-aminobenzoate synthetase component II (rxn11258_c)
   L-Glutamine + Chorismate -> Pyruvate + L-Glutamate + H+ + ABEE  (cytosol)

48. Cofactor Pool (cofactor_rxn)
   0.005 Mn2+ + 0.005 BIOT + 0.005 PAN + 0.005 Pyridoxol + 0.005 Folate + 0.005 Nicotinamide + 0.005 ABEE + 0.005 Riboflavin + 0.005 Thiamin + 0.005 Co2+ + 0.005 Mg + 0.005 Na+ + 0.005 Ca2+ + 0.005 Fe2+ + 0.005 K+ + 0.005 Cl- + 0.005 Acetyl-CoA + 0.0005 CoA + 0.0005 FAD + 0.005 NAD + 0.005 NADH + 0.005 NADP + 0.005 NADPH + 0.005 ATP + 0.005 ADP + 0.5 Phosphate + 0.005 PPi + 0.005 GTP + 0.005 GDP -> Cofactor Pool  (cytosol)

49. FA_Synth (rxn30666_c)
   H2O + 7 ATP + 14 NADPH + 8 Acetyl-CoA + 6 H+ -> 14 NADP + 7 ADP + 7 Phosphate + 8 CoA + Palmitate  (cytosol)

50. Long-Chain-Fatty-Acid-[Acyl-Carrier-Protein] Ligase (16:0) (rxn34742_c), EC 6.2.1.20
   ATP + Palmitate + ACP -> Palmitoyl-ACP + PPi + AMP + 2 H+  (cytosol)

51. DNA replication (dna_rxn)
   dATP + 0.5 dCTP + TTP + 0.5 dGTP + 4 ATP + H2O -> DNA replication + 4 ADP + 4 Phosphate + PPi  (cytosol)

52. L-Arginine,NADPH:oxygen oxidoreductase (nitric-oxide-forming) (rxn00399_c), EC 1.14.13.39
   NADPH + 3 O2 + 2 L-Arginine -> 2 H2O + NADP + H+ + 2 Citrulline + 2 NO  (cytosol)

53. nitric oxide, NAD(P)H2:oxygen oxidoreductase (rxn03990_c), EC 1.14.12.17
   2 NO + NADH + 2 O2 -> NAD + H+ + 2 Nitrate  (cytosol)

54. glycerol-3-phosphate acyltransferase (C14:0) (rxn08547_c), EC 2.3.1.15
   Glycerol-3-phosphate + Myristoyl-ACP -> ACP + 1-tetradecanoyl-sn-glycerol 3-phosphate  (cytosol)

55. 1-tetradecanoyl-sn-glycerol 3-phosphate O-acyltransferase (n-C14:0) (rxn08084_c), EC 2.3.1.51
   1-tetradecanoyl-sn-glycerol 3-phosphate + H+ + Myristoyl-ACP -> 1,2-ditetradecanoyl-sn-glycerol 3-phosphate + ACP  (cytosol)

56. CDP-diacylglycerol synthetase (n-C14:0) (rxn08307_c), EC 2.7.7.41
   1,2-ditetradecanoyl-sn-glycerol 3-phosphate + CTP -> PPi + H+ + CDP-1,2-ditetradecanoylglycerol  (cytosol)

57. Phosphatidylglycerol synthase (n-C14:0) (rxn09109_c), EC 2.7.8.5
   CDP-1,2-ditetradecanoylglycerol + Glycerol-3-phosphate -> Phosphatidylglycerophosphate ditetradecanoyl + CMP  (cytosol)

58. Lipid composition (lipid_rxn)
   0.005 Phosphatidylglycerophosphate dihexadecanoyl + 0.005 Phosphatidylglycerol dioctadecanoyl + 0.005 Phosphatidylglycerophosphate ditetradecanoyl + 0.005 Diglucosyl-1,2 dipalmitoylglycerol + 0.005 Diglucosyl-1,2 dimyristoylglycerol + 0.005 Monoglucosyl-1,2 dipalmitoylglycerol + 0.005 Monoglucosyl-1,2 dimyristoylglycerol -> Lipid  (cytosol)

59. Phosphatidate phosphatase (n-C14:0) (rxn09063_c), EC 3.1.3.4
   H2O + 1,2-ditetradecanoyl-sn-glycerol 3-phosphate -> Phosphate + H+ + 1,2-Diacyl-sn-glycerol ditetradecanoyl  (cytosol)

60. myristoyl-UDP-glucosyltransferase (monoglucosyl) (rxn10281_c)
   1,2-Diacyl-sn-glycerol ditetradecanoyl + UDP-glucose -> Monoglucosyl-1,2 dimyristoylglycerol + UDP  (cytosol)

61. myristoyl-UDP-glucosyltransferase (diglucosyl) (rxn10272_c)
   UDP-glucose + Monoglucosyl-1,2 dimyristoylglycerol -> Diglucosyl-1,2 dimyristoylglycerol + UDP  (cytosol)

62. RNA transcription (rna_rxn)
   0.5 CTP + 0.5 UTP + 2 ATP + 0.5 GTP + H2O -> RNA transcription + 2 ADP + 2 Phosphate + PPi  (cytosol)

63. Sodium Pump (rxn18910_c), EC 3.6.3.9, 7.2.2.l
   H2O [extracellular] + ATP [cytosol] + 2 K+ [extracellular] + 3 Na+ [extracellular] -> 2 K+ [cytosol] + 3 Na+ [cytosol] + ADP [cytosol] + Phosphate [cytosol] + H+ [cytosol]

64. Hydrogen selenide:NADP+ oxidoreductase (rxn06418_c), EC 1.8.1.2
   3 H2O + 3 NADPH + Selenide -> 3 NADP + 10 H+ + Selenite  (cytosol)

65. 4-amino-2-methyl-5-phosphomethylpyrimidine synthetase (rxn10095_c)
   H2O + AIR -> 2 Formate + 4 H+ + 4-Amino-5-phosphomethyl-2-methylpyrimidine  (cytosol)

66. Glycerol-3-Phosphate: Acyl-Coa Acyltransferase (16:0) (rxn10202_c), EC 2.3.1.15
   H+ + Glycerol-3-phosphate + Palmitoyl-CoA -> CoA + 1-hexadecanoyl-sn-glycerol 3-phosphate  (cytosol)

67. palmitoyl-1-acylglycerol-3-phosphate O-acyltransferase (rxn10211_c), EC 2.3.1.51
   1-hexadecanoyl-sn-glycerol 3-phosphate + Palmitoyl-CoA -> 1,2-dihexadecanoyl-sn-glycerol 3-phosphate + CoA  (cytosol)

68. CDP-diacylglycerol synthetase (n-C16:0) (rxn08309_c), EC 2.7.7.41
   CTP + 1,2-dihexadecanoyl-sn-glycerol 3-phosphate -> CDP-1,2-dihexadecanoylglycerol + PPi + H+  (cytosol)

69. Phosphatidylglycerol synthase (n-C16:0) (rxn09111_c), EC 2.7.8.5
   Glycerol-3-phosphate + CDP-1,2-dihexadecanoylglycerol -> CMP + Phosphatidylglycerophosphate dihexadecanoyl  (cytosol)

70. Phosphatidate phosphatase (n-C16:0) (rxn09065_c), EC 3.1.3.4
   H2O + 1,2-dihexadecanoyl-sn-glycerol 3-phosphate -> Phosphate + H+ + 1,2-Diacyl-sn-glycerol dihexadecanoyl  (cytosol)

71. palmitoyl-UDP-glucosyltransferase (monoglucosyl) (rxn10280_c)
   1,2-Diacyl-sn-glycerol dihexadecanoyl + UDP-glucose -> Monoglucosyl-1,2 dipalmitoylglycerol + UDP  (cytosol)

72. palmitoyl-UDP-glucosyltransferase (diglucosyl) (rxn10271_c)
   UDP-glucose + Monoglucosyl-1,2 dipalmitoylglycerol -> Diglucosyl-1,2 dipalmitoylglycerol + UDP  (cytosol)

73. phosphoribosylaminoimidazole carboxylase (ATP-dependent) (rxn10053_c)
   H2O + ATP + CO2 + AIR -> ADP + Phosphate + 2 H+ + 5'-Phosphoribosyl-4-carboxy-5-aminoimidazole  (cytosol)

74. biotin carboxylase (rxn34708_c), EC 6.3.4.14
   Holo-[carboxylase] + ATP + H2CO3 <-> Carboxybiotin-carboxyl-carrier protein + ADP + Phosphate + H+  (cytosol)
   Genes: air:NCTC12972_00817

75. Acetyl-Coa Carboxylase (Biotin-Dependent) (rxn34705_c), EC 6.4.1.2
   Acetyl-CoA + Carboxybiotin-carboxyl-carrier protein <-> Malonyl-CoA + Holo-[carboxylase]  (cytosol)
   Genes: ssyi:EKG83_24465

76. fatty-acyl-CoA synthase (n-C18:0CoA) (rxn09427_c)
   2 NADPH + 3 H+ + Malonyl-CoA + Palmitoyl-CoA -> strcoa + H2O + 2 NADP + CoA + CO2  (cytosol)

77. stearoyl-1-acylglycerol-3-phosphate O-acyltransferase (rxn10213_c), EC 2.3.1.51
   1-octadecanoyl-sn-glycerol 3-phosphate + H+ + strcoa -> 1,2-dioctadecanoyl-sn-glycerol 3-phosphate + CoA  (cytosol)

78. CDP-diacylglycerol synthetase (n-C18:0) (rxn08311_c), EC 2.7.7.41
   CTP + 1,2-dioctadecanoyl-sn-glycerol 3-phosphate -> PPi + H+ + CDP-1,2-dioctadecanoylglycerol  (cytosol)

79. Phosphatidylglycerol synthase (n-C18:0) (rxn09113_c), EC 2.7.8.5
   CDP-1,2-dioctadecanoylglycerol + Glycerol-3-phosphate -> Phosphatidylglycerophosphate dioctadecanoyl + CMP  (cytosol)

80. phosphatidylglycerol phosphate phosphatase (n-C18:0) (rxn09106_c), EC 3.1.3.27
   H2O + Phosphatidylglycerophosphate dioctadecanoyl -> Phosphate + H+ + Phosphatidylglycerol dioctadecanoyl  (cytosol)